NAD Metabolism in an organism or community that the file does not name
Subsystem of SRR9220613.asm1 (Gibbons-Lab/2021_microbiome_course_data), a genome-scale metabolic model of an organism or community that the file does not name. It holds 6 reactions and 6 genes.
The model file names no subsystems; reactions are grouped by the subsystem or pathway that their identifiers have in BiGG, VMH, KEGG or MetaCyc, so a group may be only a fragment of its pathway.

reaction | equation | compartment | EC | gene rule | PMID
DNADDP: Deamino-NAD+ nucleotidohydrolase | Deamino-NAD+ + H2O => AMP + 2 H+ + Nicotinate D-ribonucleotide | cytosol | 3.6.1.22, 3.6.1.9 | k141_35_11 | -
NT5C: 5'-nucleotidase | H2O + Nicotinate D-ribonucleotide => Nicotinate D-ribonucleoside + Phosphate | cytosol | 3.1.3.-, 3.1.3.5 | k141_16_246 or k141_30_651 | -
NADS2: Nicotinate-mononucleotide adenylyltransferase | ATP + Deamino-NAD+ + L-Glutamine + H2O => AMP + L-Glutamate + H+ + NAD+ + Diphosphate | cytosol | 6.3.5.1 | k141_39_167 | -
NMNHYD: Nicotinamide ribonucleotide phosphohydrolase | H2O + NMN => Phosphate + N Ribosylnicotinamide | cytosol | 3.1.3.-, 3.1.3.5 | k141_16_246 or k141_30_651 | -
PNP: Purine nucleoside phosphorylase | Phosphate + N Ribosylnicotinamide <=> H+ + Nicotinamide + Alpha-D-Ribose 1-phosphate | cytosol | 2.4.2.1 | k141_21_166 or k141_30_426 | -
NP1: Nucleotide phosphatase | H+ + Nicotinate + Alpha-D-Ribose 1-phosphate => Nicotinate D-ribonucleoside + Phosphate | cytosol | 2.4.2.1 | k141_21_166 | -

Genes: k141_35_11, k141_39_167, k141_16_246, k141_30_651, k141_21_166, k141_30_426